# Quorum sensing - Salmonella enterica subsp. enterica serovar Typhimurium D23580
KEGG pathway sev02024
Organism: Salmonella enterica subsp. enterica serovar Typhimurium D23580 (Prokaryotes > Bacteria > Enterobacteria > Salmonella)
The steps and any description are KEGG's general ones. This genome's genes are matched to them by orthology.
Only part of this genome's gene assignments is listed here.
Class: Cellular Processes > Cellular community - prokaryotes

## Interactions and regulation (reference wiring, genes placed by orthology)
- STMMW_27841 [luxS] is linked to R-THMF (relation type not given).
- STMMW_16991 [gmr] acts indirectly on STMMW_27031 [bapA].

## Genes
- STMMW_17061: GTP cyclohydrolase II [K01497; EC 3.5.4.25]
- STMMW_08121: phospho-2-dehydro-3-deoxyheptonate aldolase (DAHP synthetase) phenylalanine repressible [K01626; EC 2.5.1.54]
- STMMW_13541: 3-deoxy-D-arabinoheptulosonate 7-phosphate synthase [K01626; EC 2.5.1.54]
- STMMW_26841: phospho-2-dehydro-3-deoxyheptonate aldolase, tyr-sensitive [K01626; EC 2.5.1.54]
- STMMW_17181: anthranilate synthase component I [K01657; EC 4.1.3.27]
- STMMW_18101: long-chain-fatty-acid--CoA ligase [K01897; EC 6.2.1.3]
- STMMW_35501: high-affinity branched-chain amino acid transport ATP-binding protein [K01995]
- STMMW_35491: high-affinity branched-chain amino acid transport ATP-binding protein [K01996]
- STMMW_35521: high-affinity branched-chain amino acid transport system permease protein [K01997]
- STMMW_35511: high-affinity branched-chain amino acid transport system permease protein [K01998]
- STMMW_35531: leucine-specific binding protein [K01999]
- STMMW_35561: leu/ile/val/thr-binding protein [K01999]
- STMMW_12651: putative ABC transport ATP-binding protein [K02031]
- STMMW_12661: putative ABC transport ATP-binding subunit [K02032]
- STMMW_12631: putative inner membrane transport protein [K02033]
- STMMW_12641: putative inner membrane transport protein [K02034]
- STMMW_12621: putative substrate-binding transport protein [K02035]
- STMMW_01421: preprotein translocase SecA subunit [K03070; EC 7.4.2.8]
- STMMW_26911: signal recognition particle protein [K03106; EC 3.6.5.4]
- STMMW_35601: cell division protein [K03110]
- STMMW_27841: AI-2 synthesis protein [K07173; EC 4.4.1.21]
- STMMW_31381: probable two-component system sensor histidine kinase [K07645; EC 2.7.13.3]
- STMMW_25811: putative sensor kinase protein [K07711; EC 2.7.13.3]
- STMMW_40431: putative aldolase [K08321; EC 2.3.1.245]
- STMMW_15861: putative membrane protein [K09936]
- STMMW_35381: putative membrane protein [K09936]
- STMMW_40421: putative ABC transport protein, solute-binding component [K10555]
- STMMW_40401: putative ABC transporter permease protein [K10556]
- STMMW_40411: putative ABC transporter, membrane component [K10557]
- STMMW_40391: putative ABC transporter ATP-binding protein [K10558]
- STMMW_17371: oligopeptide transport ATP-binding protein (OppF) [K10823]
- STMMW_40371: putative sugar kinase [K11216; EC 2.7.1.189]
- STMMW_40441: conserved hypothetical protein [K11530; EC 5.3.1.32]
- STMMW_04861: riboflavin biosynthesis protein RibD [K11752; EC 3.5.4.26, 1.1.1.193]
- STMMW_16991: conserved hypothetical protein [K14051; EC 3.1.4.52]
- STMMW_16741: periplasmic murein peptide-binding protein MppA [K15580]
- STMMW_17411: periplasmic oligopeptide-binding protein precursor (OppA) [K15580]
- STMMW_17401: oligopeptide transport system permease protein (OppB) [K15581]
- STMMW_17391: oligopeptide transport system permease protein (OppC) [K15582]
- STMMW_17381: oligopeptide transport ATP-binding protein (OppD) [K15583]
- STMMW_04201: putative outer membrane efflux lipoprotein [K18139]
- STMMW_23811: putative amino acid transporter [K20265]
- STMMW_27031: large repetitive protein [K20276]
